One subsystem of 352_03182016 (cdanielmachado/kefir_paper), a genome-scale metabolic model of an organism or community that the file does not name: 6 reactions and 7 genes.
The model file names no subsystems; reactions are grouped by the subsystem or pathway that their identifiers have in BiGG, VMH, KEGG or MetaCyc, so a group may be only a fragment of its pathway.

1. Histidinol-phosphatase, EC 3.1.3.15
   H2O + L-Histidinol phosphate => L-Histidinol + Phosphate  (cytosol)
   Genes: PROKKA_00411

2. Histidinol dehydrogenase, EC 1.1.1.23
   H2O + L-Histidinol + 2 NAD+ => 3 H+ + L-Histidine + 2 NADH  (cytosol)
   Genes: PROKKA_00419

3. 1-(5-phosphoribosyl)-5-[(5-phosphoribosylamino)methylideneamino)imidazole-4-carboxamide isomerase, EC 5.3.1.16
   1-(5-Phosphoribosyl)-5-[(5-phosphoribosylamino)methylideneamino]imidazole-4-carboxamide <=> 5-[(5-phospho-1-deoxyribulos-1-ylamino)methylideneamino]-1-(5-phosphoribosyl)imidazole-4-carboxamide  (cytosol)
   Genes: PROKKA_00414

4. Phosphoribosylpyrophosphate synthetase, EC 2.7.6.1
   ATP + Alpha-D-Ribose 5-phosphate <=> AMP + H+ + 5-Phospho-alpha-D-ribose 1-diphosphate  (cytosol)
   Genes: PROKKA_01664 or PROKKA_01761

5. ATP phosphoribosyltransferase, EC 2.4.2.17
   ATP + 5-Phospho-alpha-D-ribose 1-diphosphate => Diphosphate + 1-(5-Phosphoribosyl)-ATP  (cytosol)
   Genes: PROKKA_00420

6. Phosphoribosyl-ATP pyrophosphatase, EC 3.6.1.31
   H2O + 1-(5-Phosphoribosyl)-ATP => H+ + Diphosphate + 1-(5-Phosphoribosyl)-AMP  (cytosol)
   Genes: PROKKA_00412

Subsystem: Histidine metabolism